Cardiolipin Biosynthesis CL(i-12:0/a-13:0/a-17:0/i-12:0)[rac] (SMP0356700)

Organism: Homo sapiens
Category: Metabolite Pathway / Metabolic

Summary
Cardiolipin (CL) is an important component of the inner mitochondrial membrane where it constitutes about 20% of the total lipid composition. It is essential for the optimal function of numerous enzymes that are involved in mitochondrial energy metabolism (Wikipedia). Cardiolipin biosynthesis occurs mainly in the mitochondria, but there also exists an alternative synthesis route for CDP-diacylglycerol that takes place in the endoplasmic reticulum. This second route may supplement this pathway. All membrane-localized enzymes are coloured dark green in the image. First, dihydroxyacetone phosphate (or glycerone phosphate) from glycolysis is used by the cytosolic enzyme glycerol-3-phosphate dehydrogenase [NAD(+)] to synthesize sn-glycerol 3-phosphate. Second, the mitochondrial outer membrane enzyme glycerol-3-phosphate acyltransferase esterifies an acyl-group to the sn-1 position of sn-glycerol 3-phosphate to form 1-acyl-sn-glycerol 3-phosphate (lysophosphatidic acid or LPA). Third, the enzyme 1-acyl-sn-glycerol-3-phosphate acyltransferase converts LPA into phosphatidic acid (PA or 1,2-diacyl-sn-glycerol 3-phosphate) by esterifying an acyl-group to the sn-2 position of the glycerol backbone. PA is then transferred to the inner mitochondrial membrane to continue cardiolipin synthesis. Fourth, magnesium-dependent phosphatidate cytidylyltransferase catalyzes the conversion of PA into CDP-diacylglycerol. Fifth, CDP-diacylglycerol--glycerol-3-phosphate 3-phosphatidyltransferase synthesizes phosphatidylglycerophosphate (PGP). Sixth, phosphatidylglycerophosphatase and protein-tyrosine phosphatase dephosphorylates PGP to form phosphatidylglycerol (PG). Last, cardiolipin synthase catalyzes the synthesis of cardiolipin by transferring a phosphatidyl group from a second CDP-diacylglycerol to PG. It requires a divalent metal cation cofactor.

Reactions among these elements
1. Dihydroxyacetone phosphate + NADH => Glycerol 3-phosphate + NAD; enzyme: Glycerol-3-phosphate dehydrogenase [NAD(+)], cytoplasmic (GPD1)
2. Isododecanoyl-CoA + Glycerol 3-phosphate => Coenzyme A + LysoPA(i-12:0/0:0); enzyme: Glycerol-3-phosphate acyltransferase (GPAM)
3. LysoPA(i-12:0/0:0) + Anteisotridecanoyl-CoA => PA(i-12:0/a-13:0) + Coenzyme A; enzyme: 1-Acyl-sn-glycerol-3-phosphate acyltransferase epsilon (AGPAT5)
4. Cytidine triphosphate + PA(i-12:0/a-13:0) => Pyrophosphate + CDP-DG(i-12:0/a-13:0); enzyme: Phosphatidate cytidylyltransferase 2 (CDS2)
5. CDP-DG(i-12:0/a-13:0) + Glycerol 3-phosphate => PGP(i-12:0/a-13:0) + Cytidine monophosphate; enzyme: CDP-diacylglycerol--glycerol-3-phosphate 3-phosphatidyltransferase, mitochondrial (PGS1)

Proteins
Glycerol-3-phosphate dehydrogenase [NAD(+)], cytoplasmic (GPD1, P21695); 1-Acyl-sn-glycerol-3-phosphate acyltransferase epsilon (AGPAT5, Q9NUQ2); Phosphatidate cytidylyltransferase 2 (CDS2, O95674); CDP-diacylglycerol--glycerol-3-phosphate 3-phosphatidyltransferase, mitochondrial (PGS1, Q32NB8); Phosphatidylglycerophosphatase and protein-tyrosine phosphatase 1 (PTPMT1, Q8WUK0); Cardiolipin synthase (CRLS1, Q9UJA2); Glycerol-3-phosphate acyltransferase

Genes in the diagram
GPAM

Metabolites
Anteisotridecanoyl-CoA; CDP-DG(a-17:0/i-12:0); CDP-DG(i-12:0/a-13:0); Coenzyme A; Cytidine monophosphate; Cytidine triphosphate; Dihydroxyacetone phosphate; Glycerol 3-phosphate; Hydrogen Ion; Isododecanoyl-CoA; LysoPA(i-12:0/0:0); NAD; NADH; PA(i-12:0/a-13:0); PG(16:0/16:0); PGP(i-12:0/a-13:0); Phosphate; Pyrophosphate; Water

References
PMID 16678169, PMID 21173190, PMID 22409430, PMID 18238778, PMID 16460752, PMID 24549054, PMID 7772607, PMID 14702039, PMID 17974005